One subsystem of C_acetobutylicum (DriesClose/Validation-PaRMMoSaHN), a genome-scale metabolic model of an organism or community that the file does not name: 5 reactions and 4 genes.

reaction | equation | compartment | EC | gene rule | PMID
Formate:tetrahydrofolate ligase (ADP-forming) | ATP + Formate + Tetrahydrofolate => Phosphate + ADP + 10-Formyltetrahydrofolate | cytosol | 6.3.4.3 | BCPNCO_16350 | -
5,10-Methenyltetrahydrofolate 5-hydrolase(decyclizing) | H2O + 5-10-Methenyltetrahydrofolate <=> H+ + 10-Formyltetrahydrofolate | cytosol | 3.5.4.9 | BCPNCO_10700 | -
5,10-methylenetetrahydrofolate:NADP+ oxidoreductase | NADP + 5-10-Methylenetetrahydrofolate <=> NADPH + 5-10-Methenyltetrahydrofolate | cytosol | 1.5.1.5 | BCPNCO_10700 | -
carbon monoxide dehydrogenase/acetyl-CoA synthase (CODH/ACS) | H+ + Acetyl-CoA + H4MPT => CoA + CO + 5-Methyl-H4MPT | cytosol | 1.2.7.4 | BCPNCO_00640 or BCPNCO_12765 | - Closed in the default model.
carbon-monoxide,water:ferredoxin oxidoreductase | H2O + 2 Oxidizedferredoxin + CO <=> 3 H+ + CO2 + 2 Reducedferredoxin | cytosol | 1.2.7.4 | BCPNCO_00640 or BCPNCO_12765 | -

Genes: BCPNCO_16350, BCPNCO_10700, BCPNCO_00640, BCPNCO_12765

Subsystem: reductive acetyl coenzyme A pathway I (homoacetogenic bacteria)